Pathway: Tyrosine metabolism - Sulfitobacter sp. LC.270.F.C4
KEGG pathway slcz00350
Organism: Sulfitobacter sp. LC.270.F.C4 (Prokaryotes > Bacteria > Alphaproteobacteria > Sulfitobacter)
Genes are placed on KEGG's reference pathway by orthology. The organism may not use every step.
Only part of this genome's gene assignments is listed here.
Class: Metabolism > Amino acid metabolism

[Reactions]
  Homogentisate => 4-Maleylacetoacetate. Homogentisate + Oxygen <=> 4-Maleylacetoacetate (R02519, EC 1.13.11.5). Catalysed by homogentisate 1,2-dioxygenase: hmgA (R1T45_04015), hmgA (R1T45_19750).
